One subsystem of Lactobacillus plantarum WCFS1 SEED model (ModelSEED/ProjectNotebooks), a genome-scale metabolic model of Lactiplantibacillus plantarum WCFS1: 4 reactions and 1 gene.

1. GTP 7,8-8,9-dihydrolase, EC 3.5.4.16
   H2O + GTP => Formamidopyrimidine nucleoside triphosphate  (cytosol)
   Genes: peg.2687

2. Formamidopyrimidine nucleoside triphosphate 7,8-8,9-dihydrolase, EC 3.5.4.16
   H2O + Formamidopyrimidine nucleoside triphosphate <=> Formate + H+ + 2,5-Diaminopyrimidine nucleoside triphosphate  (cytosol)
   Genes: peg.2687

3. GTP 7,8-8,9-dihydrolase, EC 3.5.4.16
   2,5-Diaminopyrimidine nucleoside triphosphate <=> 2,5-Diamino-6-(5'-triphosphoryl-3',4'-trihydroxy-2'-oxopentyl)- amino-4-oxopyrimidine  (cytosol)
   Genes: peg.2687

4. 2-Amino-4-hydroxy-6-(erythro-1,2,3-trihydroxypropyl), EC 3.5.4.16
   2,5-Diamino-6-(5'-triphosphoryl-3',4'-trihydroxy-2'-oxopentyl)- amino-4-oxopyrimidine => H2O + 7,8-Dihydroneopterin 3'-triphosphate  (cytosol)
   Genes: peg.2687

Subsystem: Pterin biosynthesis